One subsystem of SRR9206397.asm1 (Gibbons-Lab/2021_microbiome_course_data), a genome-scale metabolic model of an organism or community that the file does not name: 8 reactions and 8 genes.
The model file names no subsystems; reactions are grouped by the subsystem or pathway that their identifiers have in BiGG, VMH, KEGG or MetaCyc, so a group may be only a fragment of its pathway.

1. 2 Methylprop 2 enoyl CoA  2 Methylbut 2 enoyl CoA, EC 4.2.1.17
   Trans-2-Methylbut-2-enoyl-CoA + H2O -> (S)-3-Hydroxy-2-methylbutyryl-CoA  (cytosol)
   Genes: k141_55_4

2. 3 hydroxyacyl CoA dehydrogenase  2 Methylacetoacetyl CoA, EC 1.1.1.178, 1.1.1.35
   (S)-3-Hydroxy-2-methylbutyryl-CoA + NAD+ <-> 2-Methyl-3-acetoacetyl-CoA + H+ + NADH  (cytosol)
   Genes: k141_49_113

3. 2-Methylacetyl-CoA thiolase, EC 2.3.1.16, 2.3.1.9
   2-Methyl-3-acetoacetyl-CoA + CoA -> Acetyl-CoA + Propanoyl-CoA  (cytosol)

4. Methylcrotonoyl-CoA carboxylase, EC 6.4.1.4
   3-Methylbut-2-enoyl-CoA + ATP + Bicarbonate -> 3-Methylglutaconyl-CoA + ADP + H+ + Phosphate  (cytosol)
   Genes: k141_83_2 or (k141_18_43 and k141_83_2)

5. Methylglutaconyl-CoA hydratase, EC 4.2.1.18
   3-Methylglutaconyl-CoA + H2O <-> Hydroxymethylglutaryl CoA  (cytosol)

6. 2-oxoisovalerate dehydrogenase (acylating; 4-methyl-2-oxopentaoate), EC 1.2.1.25
   4-Methyl-2-oxopentanoate + CoA + NAD+ <-> CO2 + Isovaleryl-CoA + NADH  (cytosol)
   Genes: (k141_138_24 and k141_78_17) or (k141_154_27 and k141_78_17) or (k141_78_16 and k141_78_17) or (k141_138_24 and k141_78_16 and k141_78_17) or (k141_154_27 and k141_78_16 and k141_78_17)

7. 2-oxoisovalerate dehydrogenase (acylating; 3-methyl-2-oxobutanoate), EC 1.2.1.25
   3-Methyl-2-oxobutanoate + CoA + NAD+ -> CO2 + Isobutyryl-CoA + NADH  (cytosol)
   Genes: (k141_138_24 and k141_78_17) or (k141_154_27 and k141_78_17) or (k141_78_16 and k141_78_17) or (k141_138_24 and k141_78_16 and k141_78_17) or (k141_154_27 and k141_78_16 and k141_78_17)

8. 2-oxoisovalerate dehydrogenase (acylating; 3-methyl-2-oxopentanoate), EC 1.2.1.25
   (S)-3-Methyl-2-oxopentanoate + CoA + NAD+ -> 2-Methylbutanoyl-CoA + CO2 + NADH  (cytosol)
   Genes: (k141_138_24 and k141_78_17) or (k141_154_27 and k141_78_17) or (k141_78_16 and k141_78_17) or (k141_138_24 and k141_78_16 and k141_78_17) or (k141_154_27 and k141_78_16 and k141_78_17)

Genes: k141_55_4, k141_49_113, k141_83_2, k141_18_43, k141_138_24, k141_78_17, k141_154_27, k141_78_16

Subsystem: Valine, leucine and isoleucine degradation